Murein Recycling in Mameliella alba CGMCC 1 7290
Subsystem of EMBL GEMs Mameliella alba CGMCC 1 7290, a genome-scale metabolic model of Mameliella alba CGMCC 1 7290. It holds 29 reactions and 23 genes.
The model file names no subsystems; reactions are grouped by the subsystem or pathway that their identifiers have in BiGG, VMH, KEGG or MetaCyc, so a group may be only a fragment of its pathway.

1. Murein D,D-endopeptidase (murein5px4p) (periplasm) (MDDEP3pp)
   H2O + Two disacharide linked murein units, pentapeptide crosslinked tetrapeptide (A2pm->D-ala) (middle of chain) → Two linked disacharide pentapeptide and tetrapeptide murein units (uncrosslinked, middle of chain)  (periplasm)
   Genes: WP_069211244.1 or WP_074621073.1

2. Murein D,D-endopeptidase (murein4px4px4p) (periplasm) (MDDEP4pp)
   H2O + Three disacharide linked murein units (tetrapeptide crosslinked tetrapeptide (A2pm->D-ala) & tetrapeptide corsslinked tetrapeptide (A2pm->D-ala)) (middle of chain) → Three disacharide linked murein units (tetrapeptide crosslinked tetrapeptide (A2pm->D-ala), one uncrosslinked tetrapaptide) (middle of chain)  (periplasm)
   Genes: WP_069211244.1 or WP_074621073.1

3. Murein lytic transglycosylase (murein4px4p4p) (periplasm) (MLTGY4pp)
   Three disacharide linked murein units (tetrapeptide crosslinked tetrapeptide (A2pm->D-ala), one uncrosslinked tetrapaptide) (middle of chain) → N-Acetyl-D-glucosamine(anhydrous)N-Acetylmuramyl-tetrapeptide + Two disacharide linked murein units, tetrapeptide corsslinked tetrapeptide (A2pm->D-ala) (middle of chain)  (periplasm)
   Genes: WP_069209254.1 or WP_074621747.1 or WP_083342241.1 or WP_083342282.1

4. N-Acetyl-D-glucosamine(anhydrous)N-Acetylmuramyl-tetrapeptide amidase (periplasm) (AGM4PApp)
   N-Acetyl-D-glucosamine(anhydrous)N-Acetylmuramyl-tetrapeptide + H2O → L-alanine-D-glutamate-meso-2,6-diaminoheptanedioate-D-alanine + N-Acetyl-D-glucosamine(anhydrous)N-Acetylmuramic acid  (periplasm)
   Genes: WP_052244736.1 or WP_074620621.1

5. Tetrapeptide (LalaDgluMdapDala) transport via ABC system (periplasm) (4PEPTabcpp)
   ATP [cytosol] + H2O [cytosol] + L-alanine-D-glutamate-meso-2,6-diaminoheptanedioate-D-alanine [periplasm] → L-alanine-D-glutamate-meso-2,6-diaminoheptanedioate-D-alanine [cytosol] + ADP [cytosol] + H+ [cytosol] + Phosphate [cytosol]
   Genes: WP_043145422.1 and WP_074623619.1 and WP_074623620.1 and WP_074623622.1 and WP_083342364.1

6. Tetrapeptide L,D-carboxypeptidase (4PCP)
   L-alanine-D-glutamate-meso-2,6-diaminoheptanedioate-D-alanine + H2O → L-alanine-D-glutamate-meso-2,6-diaminoheptanedioate + D-Alanine  (cytosol)

7. L-alanyl-gamma-D-glutamyl-meso-diaminopimelate hydrolase (LADGMDH)
   L-alanine-D-glutamate-meso-2,6-diaminoheptanedioate + H2O → Meso-2,6-Diaminoheptanedioate + L-alanine-D-glutamate  (cytosol)

8. L-alanyl-gamma-glutamate epimerase (ALAGLUE), EC 5.1.1.20
   L-alanine-D-glutamate ⇌ L-alanine-L-glutamate  (cytosol)
   Genes: WP_043142119.1

9. L-alanyl-gamma-L-glutamate peptidase (LALGP), EC 3.4.13.18
   L-alanine-L-glutamate + H2O → L-Alanine + L-Glutamate  (cytosol)

10. UDP-N-acetylmuramate:L-alanyl-gamma-D-glutamyl-meso-diaminopimelate ligase (UM3PL)
   L-alanine-D-glutamate-meso-2,6-diaminoheptanedioate + ATP + UDP-N-acetylmuramate → ADP + H+ + Phosphate + UDP-N-acetylmuramoyl-L-alanyl-D-gamma-glutamyl-meso-2,6-diaminopimelate  (cytosol)

11. GlcNAc-anhMurNAc tetrapeptide transport in via proton symport (periplasm) (AGM4Pt2pp)
   N-Acetyl-D-glucosamine(anhydrous)N-Acetylmuramyl-tetrapeptide [periplasm] + H+ [periplasm] → N-Acetyl-D-glucosamine(anhydrous)N-Acetylmuramyl-tetrapeptide [cytosol] + H+ [cytosol]

12. N-Acetyl-D-glucosamine(anhydrous)N-Acetylmuramyl-tetrapeptide amidase (AGM4PA)
   N-Acetyl-D-glucosamine(anhydrous)N-Acetylmuramyl-tetrapeptide + H2O → L-alanine-D-glutamate-meso-2,6-diaminoheptanedioate-D-alanine + N-Acetyl-D-glucosamine(anhydrous)N-Acetylmuramic acid  (cytosol)
   Genes: WP_052244736.1 or WP_074621427.1

13. N-Acetyl-D-glucosamine(anhydrous)N-Acetylmuramyl beta -1,4-N-acetylglucosaminidase (AGMH)
   N-Acetyl-D-glucosamine(anhydrous)N-Acetylmuramic acid + H2O → N-Acetyl-D-glucosamine + 1,6-anhydrous-N-Acetylmuramate  (cytosol)
   Genes: WP_074620501.1

14. N-acetylglucosamine kinase (ACGAMK), EC 2.7.1.59
   N-Acetyl-D-glucosamine + ATP → N-Acetyl-D-glucosamine 6-phosphate + ADP + H+  (cytosol)

15. 1,6-anhydrous-N-Acetylmuramate kinase (ANHMK)
   1,6-anhydrous-N-Acetylmuramate + ATP + H2O → N-acetylmuramate 6-phosphate + ADP + H+  (cytosol)
   Genes: WP_074620857.1

16. N-Acetyl-D-glucosamine(anhydrous)N-Acetylmuramyl-tetrapeptide L,D-carboxypeptidase (AGM4PCP)
   N-Acetyl-D-glucosamine(anhydrous)N-Acetylmuramyl-tetrapeptide + H2O → D-Alanine + N-Acetyl-D-glucosamine(anhydrous)N-Acetylmuramyl-tripeptide  (cytosol)

17. N-Acetyl-D-glucosamine(anhydrous)N-Acetylmuramyl-tripeptide amidase (AGM3PA)
   N-Acetyl-D-glucosamine(anhydrous)N-Acetylmuramyl-tripeptide + H2O → L-alanine-D-glutamate-meso-2,6-diaminoheptanedioate + N-Acetyl-D-glucosamine(anhydrous)N-Acetylmuramic acid  (cytosol)
   Genes: WP_052244736.1 or WP_074621427.1

18. N-Acetyl-D-glucosamine(anhydrous)N-Acetylmuramyl-tripeptide beta -1,4-N-acetylglucosaminidase (AGM3PH)
   N-Acetyl-D-glucosamine(anhydrous)N-Acetylmuramyl-tripeptide + H2O → N-Acetyl-D-glucosamine + 1,6-anhydrous-N-Acetylmuramyl-tripeptide  (cytosol)
   Genes: WP_074620501.1

19. Anhydrous-N-Acetylmuramyl-tripeptide amidase (AM3PA)
   1,6-anhydrous-N-Acetylmuramyl-tripeptide + H2O → L-alanine-D-glutamate-meso-2,6-diaminoheptanedioate + 1,6-anhydrous-N-Acetylmuramate  (cytosol)
   Genes: WP_052244736.1 or WP_074621427.1

20. N-Acetyl-D-glucosamine(anhydrous)N-Acetylmuramyl-tetrapeptide beta -1,4-N-acetylglucosaminidase (AGM4PH)
   N-Acetyl-D-glucosamine(anhydrous)N-Acetylmuramyl-tetrapeptide + H2O → N-Acetyl-D-glucosamine + 1,6-anhydrous-N-Acetylmuramyl-tetrapeptide  (cytosol)
   Genes: WP_074620501.1

21. Anhydrous-N-Acetylmuramyl-tetrapeptide amidase (AM4PA)
   1,6-anhydrous-N-Acetylmuramyl-tetrapeptide + H2O → L-alanine-D-glutamate-meso-2,6-diaminoheptanedioate-D-alanine + 1,6-anhydrous-N-Acetylmuramate  (cytosol)
   Genes: WP_052244736.1 or WP_074621427.1

22. Murein D,D-endopeptidase (murein4px4p) (periplasm) (MDDEP1pp)
   H2O + Two disacharide linked murein units, tetrapeptide corsslinked tetrapeptide (A2pm->D-ala) (middle of chain) → Two linked disacharide tetrapeptide murein units (uncrosslinked, middle of chain)  (periplasm)
   Genes: WP_069211244.1 or WP_074621073.1

23. Murein lytic transglycosylase (murein4p4p) (periplasm) (MLTGY1pp)
   Two linked disacharide tetrapeptide murein units (uncrosslinked, middle of chain) → 2 N-Acetyl-D-glucosamine(anhydrous)N-Acetylmuramyl-tetrapeptide  (periplasm)
   Genes: WP_069209254.1 or WP_074621747.1 or WP_083342241.1 or WP_083342282.1

24. Murein L,D-endopeptidase (murein3px3p) (periplasm) (MLDEP1pp)
   H2O + Two disacharide linked murein units, tripeptide crosslinked tripeptide (A2pm->A2pm) (middle of chain) → Two linked disacharide tripeptide murein units (uncrosslinked, middle of chain)  (periplasm)
   Genes: WP_043136018.1 or WP_074620756.1 or WP_074621115.1 or WP_074621116.1 or WP_074622280.1 or WP_074623608.1

25. Murein lytic transglycosylase (murein3p3p) (periplasm) (MLTGY3pp)
   Two linked disacharide tripeptide murein units (uncrosslinked, middle of chain) → 2 N-Acetyl-D-glucosamine(anhydrous)N-Acetylmuramyl-tripeptide  (periplasm)
   Genes: WP_069209254.1 or WP_074621747.1 or WP_083342241.1 or WP_083342282.1

26. N-Acetyl-D-glucosamine(anhydrous)N-Acetylmuramyl-tripeptide amidase (periplasm) (AGM3PApp)
   N-Acetyl-D-glucosamine(anhydrous)N-Acetylmuramyl-tripeptide + H2O → L-alanine-D-glutamate-meso-2,6-diaminoheptanedioate + N-Acetyl-D-glucosamine(anhydrous)N-Acetylmuramic acid  (periplasm)
   Genes: WP_052244736.1 or WP_074620621.1

27. Tripeptide (LalaDgluMdap) transport via ABC system (periplasm) (3PEPTabcpp)
   ATP [cytosol] + H2O [cytosol] + L-alanine-D-glutamate-meso-2,6-diaminoheptanedioate [periplasm] → L-alanine-D-glutamate-meso-2,6-diaminoheptanedioate [cytosol] + ADP [cytosol] + H+ [cytosol] + Phosphate [cytosol]
   Genes: WP_043145422.1 and WP_074623619.1 and WP_074623620.1 and WP_074623622.1 and WP_083342364.1

28. Murein L,D-endopeptidase (murein5px3p) (periplasm) (MLDEP2pp)
   H2O + Two disacharide linked murein units, pentapeptide corsslinked tripeptide (A2pm->A2pm) (middle of chain) → Two linked disacharide pentapeptide and tripeptide murein units (uncrosslinked, middle of chain)  (periplasm)
   Genes: WP_043136018.1 or WP_074620756.1 or WP_074621115.1 or WP_074621116.1 or WP_074622280.1 or WP_074623608.1

29. Murein lytic transglycosylase (murein4p3p) (periplasm) (MLTGY2pp)
   Two linked disacharide tetrapeptide and tripeptide murein units (uncrosslinked, middle of chain) → N-Acetyl-D-glucosamine(anhydrous)N-Acetylmuramyl-tripeptide + N-Acetyl-D-glucosamine(anhydrous)N-Acetylmuramyl-tetrapeptide  (periplasm)
   Genes: WP_069209254.1 or WP_074621747.1 or WP_083342241.1 or WP_083342282.1